One subsystem of SRR9220282.asm1 (Gibbons-Lab/2021_microbiome_course_data), a genome-scale metabolic model of an organism or community that the file does not name: 16 reactions and 16 genes.
The model file names no subsystems; reactions are grouped by the subsystem or pathway that their identifiers have in BiGG, VMH, KEGG or MetaCyc, so a group may be only a fragment of its pathway.

1. 3-sulfino-alanine transaminase (irreversible), EC 2.6.1.1
   3-Sulfino-L-alanine + 2-Oxoglutarate + H+ ⇌ 3-Sulfinopyruvate + L-Glutamate  (cytosol)
   Genes: k141_39_43 or k141_54_132

2. Alanyl aminopeptidase (cys-gly), EC 3.4.11.1, 3.4.11.2, 3.4.11.23, 3.4.13.-, 3.4.13.18
   Cys Gly + H2O → L-Cysteine + Glycine  (cytosol)
   Genes: k141_43_47 or k141_85_104 or k141_85_32 or (k141_16_9 and k141_72_73)

3. Cysteine Desulfhydrase, EC 4.4.1.1, 4.4.1.28, 4.4.1.8
   L-Cysteine + H2O → Hydrogen sulfide + Ammonium + Pyruvate  (cytosol)
   Genes: k141_49_18 or k141_83_13 or k141_83_14

4. Cysteine synthase, EC 2.5.1.47, 2.5.1.65
   O-Acetyl-L-serine + Hydrogen sulfide → Acetate + L-Cysteine + H+  (cytosol)
   Genes: k141_83_17 or k141_83_18

5. Cysteine desulfurase
   L-Cysteine ⇌ L-Alanine + Sulfur  (cytosol)
   Genes: k141_85_32

6. Cysteine transaminase, EC 2.6.1.1, 2.6.1.3
   2-Oxoglutarate + L-Cysteine → L-Glutamate + Mercaptopyruvate  (cytosol)
   Genes: k141_39_43 or k141_54_132

7. Cysteine synthase, EC 2.5.1.47, 2.5.1.65
   O-Acetyl-L-serine + Hydrogen sulfide → Acetate + L-Cysteine + H+  (cytosol)
   Genes: k141_83_18

8. ASPA2
   3-Sulfino-L-alanine + 2-Oxoglutarate + H+ → 3-Sulfinopyruvate + L-Glutamate  (cytosol)
   Genes: k141_39_43

9. Sulfate adenyltransferase, EC 2.7.7.4
   ATP + GTP + H2O + Sulfate → Adenosine 5'-phosphosulfate + GDP + Phosphate + Diphosphate  (cytosol)
   Genes: k141_85_59

10. Adenylyl-sulfate kinase, EC 2.7.1.25
   Adenosine 5'-phosphosulfate + ATP → ADP + H+ + 3'-Phosphoadenylyl sulfate  (cytosol)
   Genes: k141_85_59

11. Phosphoadenylyl-sulfate reductase (thioredoxin), EC 1.8.4.8
   3'-Phosphoadenylyl sulfate + Reduced thioredoxin → 2 H+ + Adenosine 3',5'-bisphosphate + Sulfite + Oxidized thioredoxin  (cytosol)
   Genes: k141_81_18

12. Sulfite reductase (NADPH2), EC 1.8.1.2
   5 H+ + 3 NADPH + Sulfite → 3 H2O + Hydrogen sulfide + 3 NADP+  (cytosol)
   Genes: k141_61_25

13. Serine O-acetyltransferase, EC 2.3.1.30
   Acetyl-CoA + L-Serine ⇌ O-Acetyl-L-serine + CoA  (cytosol)
   Genes: k141_70_33

14. Cysteine synthase  Thiosulfate, EC 2.5.1.47, 2.5.1.49, 4.2.99.8
   O-Acetyl-L-serine + Reduced thioredoxin + Thiosulfate → Acetate + L-Cysteine + H+ + Sulfite + Oxidized thioredoxin  (cytosol)
   Genes: k141_83_17 or k141_83_18

15. O-acetyl-L-serine sulfhydrylase, EC 2.5.1.47
   O-Acetyl-L-serine + Thiosulfate → Acetate + S-Sulfo-L-cysteine  (cytosol)
   Genes: k141_83_14 or k141_83_18

16. S-sulfo-L-cysteine sulfite lyase
   2 Reduced glutathione + S-Sulfo-L-cysteine → L-Cysteine + Oxidized glutathione + H+ + Sulfite  (cytosol)

Genes: k141_39_43, k141_54_132, k141_85_59, k141_83_17, k141_83_18, k141_43_47, k141_85_104, k141_85_32, k141_16_9, k141_72_73, k141_49_18, k141_83_13, k141_83_14, k141_81_18, k141_70_33, k141_61_25

Subsystem: Cysteine Metabolism